Aminosugar metabolism in Salmonella enterica subsp enterica serovar Enteritidis str 81 2625
Subsystem of AGORA2 Salmonella enterica subsp enterica serovar Enteritidis str 81 2625, a genome-scale metabolic model of Salmonella enterica subsp enterica serovar Enteritidis str 81 2625, version 2.01. It holds 16 reactions and 16 genes.

1. N-Acetylglucosamine Kinase (ACGAMK), EC 2.7.1.59
   N-acetyl-D-glucosamine + ATP → N-acetyl-D-glucosamine 6-phosphate(2-) + ADP + H+  (cytosol)

2. N-Acetylglucosamine-6-Phosphate Deacetylase (AGDC), EC 3.5.1.25
   N-acetyl-D-glucosamine 6-phosphate(2-) + H2O → Acetate + D-Glucosamine 6-phosphate  (cytosol)
   Genes: SEEE2625_RS34505

3. Glucosamine-6-Phosphate Deaminase (G6PDA), EC 3.5.99.6
   D-Glucosamine 6-phosphate + H2O → D-Fructose 6-phosphate + Ammonium  (cytosol)
   Genes: SEEE2625_RS34510

4. Glutamine-Fructose-6-Phosphate Transaminase (GF6PTA), EC 2.6.1.16
   D-Fructose 6-phosphate + L-glutamine → D-Glucosamine 6-phosphate + L-glutamate  (cytosol)
   Genes: 1079475.3.1148.peg or 1079475.3.3145.peg

5. N-acetylmannosamine 6-phosphate epimerase (AMANAPEr), EC 5.1.3.9
   N-acetyl-D-mannosamine 6-phosphate(2-) ⇌ N-acetyl-D-glucosamine 6-phosphate(2-)  (cytosol)
   Genes: SEEE2625_RS28020 or SEEE2625_RS29330

6. N-Acetylneuraminate lyase (ACNML), EC 4.1.3.3
   N-acetylneuraminate → N-acetyl-D-mannosamine + Pyruvate  (cytosol)
   Genes: SEEE2625_RS29340

7. N-Acetyl-D-Mannosamine Kinase (AMANK), EC 2.7.1.60
   N-acetyl-D-mannosamine + ATP → N-acetyl-D-mannosamine 6-phosphate(2-) + ADP + H+  (cytosol)
   Genes: SEEE2625_RS29325

8. UDP-N-acetyl-D-glucosamine 2-epimerase (Hydrolysis) (UAG2EMA), EC 3.2.1.183, 5.1.3.14, 5.1.3.7
   H2O + UDP-N-acetyl-alpha-D-glucosamine(2-) ⇌ N-acetyl-D-mannosamine + H+ + UDP  (cytosol)
   Genes: SEEE2625_RS36895

9. CDPglucose 4,6-hydro-lyase (CDPGHL), EC 4.2.1.45
   CDPglucose → CDP-4-dehydro-6-deoxy-D-glucose + H2O  (cytosol)
   Genes: SEEE2625_RS39415

10. Hexokinase (D-Glucosamine:ATP) (HEX10), EC 2.7.1.1, 2.7.1.8
   ATP + D-Glucosamine → ADP + D-Glucosamine 6-phosphate + H+  (cytosol)

11. UDP-N-Acetylglucosamine Diphosphorylase (UAGDP), EC 2.7.7.23
   N-Acetyl-D-glucosamine 1-phosphate + H+ + UTP → Diphosphate + UDP-N-acetyl-alpha-D-glucosamine(2-)  (cytosol)
   Genes: 1079475.3.3146_5_4.peg

12. UDP-N-acetylglucosamine 2-epimerase (UAG2E), EC 5.1.3.14
   UDP-N-acetyl-alpha-D-glucosamine(2-) ⇌ UDP-N-acetyl-D-mannosamine  (cytosol)
   Genes: SEEE2625_RS36895

13. UDP-N-acetyl-D-mannosamine oxidoreductase (UACMAMO), EC 1.1.1.336
   H2O + 2 NAD+ + UDP-N-acetyl-D-mannosamine → 3 H+ + 2 NADH + UDP-N-acetyl-D-mannosaminouronate  (cytosol)
   Genes: SEEE2625_RS36900

14. UDP-N-Acetylglucosamine 4-Epimerase (UAG4E), EC 5.1.3.7
   UDP-N-acetyl-alpha-D-glucosamine(2-) ⇌ UDP-N-acetyl-D-galactosamine(2-)  (cytosol)
   Genes: SEEE2625_RS37600 or (SEEE2625_RS39425 or SEEE2625_RS37600)

15. UDP-N-acetylglucosamine acyltransferase (UAGAAT), EC 2.3.1.129
   (R)-3-Hydroxytetradecanoyl-[acyl-carrier protein] + UDP-N-acetyl-alpha-D-glucosamine(2-) ⇌ acyl carrier protein + UDP-3-O-(3-hydroxytetradecanoyl)-N-acetylglucosamine  (cytosol)
   Genes: SEEE2625_RS30290

16. UDP-N-acetylglucosamine 1-carboxyvinyltransferase (EC 2.5.1.7) (UAGCVT_r)
   Phosphoenolpyruvate + UDP-N-acetyl-alpha-D-glucosamine(2-) ⇌ phosphate + UDP-N-acetyl-3-O-(1-carboxyvinyl)-D-glucosamine  (cytosol)
   Genes: SEEE2625_RS29180